One subsystem of Gut microbiome atlas model msp_0903, a genome-scale metabolic model of Oscillibacter sp. 57 20 (metagenomic species pangenome msp_0903): 5 reactions.
The model file names no subsystems; reactions are grouped by the subsystem or pathway that their identifiers have in BiGG, VMH, KEGG or MetaCyc, so a group may be only a fragment of its pathway.

1. alpha-D-Glucose:NADP+ 1-oxidoreductase, EC 1.1.1.21
   NADPH + D-Glucose + H+ => NADP + Sorbitol  (cytosol)

2. L-Fuculose-1-phosphate lactaldehyde-lyase, EC 4.1.2.17
   L-Fuculose1-phosphate <=> Glycerone-phosphate + L-Lactaldehyde  (cytosol)

3. L-Rhamnulose-1-phosphate lactaldehyde-lyase, EC 4.1.2.19
   L-Rhamnulose 1-phosphate <=> Glycerone-phosphate + L-Lactaldehyde  (cytosol)

4. D-Fructose 1-phosphate D-glyceraldehyde-3-phosphate-lyase, EC 4.1.2.13
   D-fructose-1-phosphate => Glycerone-phosphate + D-Glyceraldehyde  (cytosol)

5. Protein-N(pai)-phosphohistidine:sugar N(pai)-phosphotransferase, EC 2.7.1.69
   H+ + D-Mannose + Protein N-pros-phosphohistidine => D-mannose-6-phosphate + Protein histidine  (cytosol)

Subsystem: Fructose and mannose metabolism